Pyruvate metabolism in Halorhodospira halophila (strain DSM 244 / SL1)
Subsystem of Path2Models BMID000000141905, a genome-scale metabolic model of Halorhodospira halophila (strain DSM 244 / SL1). It holds 38 reactions and 62 genes.
The model assigns no subsystems; reactions are grouped by the KEGG pathway of their KEGG reaction, so a group may be only a fragment of its pathway. Arrows are two-way because the pipeline did not curate directions.

reaction | equation | compartment | EC | gene rule | PMID
MNXR341_i: Acetyl-CoA:acetyl-CoA C-acetyltransferase | CoA + acetoacetyl-CoA(4-) ⇌ 2 acetyl-CoA(4-) | intracellular | 2.3.1.16, 2.3.1.9 | Hhal_1685 | -
MNXR15075_i: acetyl-CoA:enzyme N6-(dihydrolipoyl)lysine S-acetyltransferase | dihydrolipoylprotein + acetyl-CoA(4-) ⇌ CoA + [Dihydrolipoyllysine-residue acetyltransferase] S-acetyldihydrolipoyllysine | intracellular | 2.3.1.12 | Hhal_1036 or Hhal_0645 or Hhal_1035 or Hhal_1037 or Hhal_1084 | -
MNXR59470_i: R03270 | H(+) + [Dihydrolipoyllysine-residue acetyltransferase] S-acetyldihydrolipoyllysine + Thiamine diphosphate ⇌ 2-Hydroxyethyl-ThPP + Enzyme N6-(lipoyl)lysine | intracellular | 1.2.4.1 | Hhal_1037 or Hhal_0645 or Hhal_1035 or Hhal_1036 or Hhal_1084 | -
MNXR59103_i: pyruvate:thiamin diphosphate acetaldehydetransferase (decarboxylating) | H(+) + H(+) + pyruvate + Thiamine diphosphate ⇌ CO(2) + 2-Hydroxyethyl-ThPP | intracellular | 1.2.4.1, 2.2.1.6, 4.1.1.1 | Hhal_1037 or Hhal_0694 or Hhal_1594 or Hhal_0645 or Hhal_1035 or Hhal_1036 or Hhal_1084 or MetaCyc_GI3I_1071_MONOMER | -
MNXR55831_i: GTP:oxaloacetate carboxy-lyase (adding GTP;phosphoenolpyruvate-forming) | H(+) + oxaloacetate + GTP ⇌ CO(2) + GDP(2-) + phosphoenolpyruvate | intracellular | 4.1.1.32 | Hhal_1673 or Hhal_2291 or MetaCyc_GI3I_1716_MONOMER | -
MNXR57656_i: ITP:oxaloacetate carboxy-lyase (adding ITP; phosphoenolpyruvate-forming) | H(+) + CO(2) + phosphoenolpyruvate + IDP ⇌ ITP(3-) + oxaloacetate | intracellular | 4.1.1.32, 4.1.1.49 | Hhal_1673 or Hhal_2291 | -
MNXR3464_i: (S)-malate:NAD+ oxidoreductase | H(+) + NADH(2-) + oxaloacetate ⇌ NAD(+) + (S)-malate | intracellular | 1.1.1.299, 1.1.1.37, 1.1.1.38 | Hhal_0830 or MetaCyc_GI3I_852_MONOMER | -
MNXR2338_i: (S)-malate hydro-lyase (fumarate-forming) | H2O + fumarate(2-) ⇌ (S)-malate | intracellular | 4.2.1.2 | Hhal_0025 or MetaCyc_GI3I_27_MONOMER | -
MNXR3471_i: (S)-Malate:NADP+ oxidoreductase(oxaloacetate-decarboxylating) | CO(2) + pyruvate + NADPH ⇌ NADP(+) + (S)-malate | intracellular | 1.1.1.38, 1.1.1.39, 1.1.1.40, 4.1.1.3 | Hhal_1029 or MetaCyc_GI3I_1063_MONOMER | -
MNXR3388_i: acetyl-CoA:glyoxylate C-acetyltransferase (thioester-hydrolysing, carboxymethyl-forming) | H2O + acetyl-CoA(4-) + glyoxylate ⇌ H(+) + CoA + (S)-malate | intracellular | 2.3.3.9, 4.1.3.2 | Hhal_2247 or MetaCyc_GI3I_2300_MONOMER | -
MNXR3470_i: (S)-malate:NAD+ oxidoreductase (decarboxylating) | NAD(+) + (S)-malate ⇌ NADH(2-) + CO(2) + pyruvate | intracellular | 1.1.1.38, 1.1.1.39, 1.1.1.40, 4.1.1.3 | Hhal_1029 or MetaCyc_GI3I_1063_MONOMER | -
MNXR4381_i: phosphate:oxaloacetate carboxy-lyase (adding phosphate;phosphoenolpyruvate-forming) | H(+) + oxaloacetate + phosphate ⇌ CO(2) + H2O + phosphoenolpyruvate | intracellular | 4.1.1.31 | Hhal_2291 or Hhal_1673 | -
MNXR56605_i: pyruvate:ferredoxin 2-oxidoreductase (CoA-acetylating) | H(+) + CO(2) + reduced ferredoxin + acetyl-CoA(4-) ⇌ CoA + oxidized ferredoxin + pyruvate | intracellular | 1.2.7.-, 1.2.7.1 | Hhal_0645 or Hhal_1035 or Hhal_1036 or Hhal_1037 or Hhal_1084 or Hhal_0066 or MetaCyc_GI3I_71_MONOMER | -
MNXR4545_i: ATP:pyruvate 2-O-phosphotransferase | pyruvate + ATP ⇌ H(+) + ADP + phosphoenolpyruvate | intracellular | 2.7.1.40 | Hhal_1040 or Hhal_1792 or Hhal_0220 or MetaCyc_GI3I_1074_MONOMER | -
MNXR4414_i: ATP:pyruvate,water phosphotransferase | H2O + pyruvate + ATP ⇌ 2 H(+) + AMP + phosphoenolpyruvate + phosphate | intracellular | 2.7.9.2 | Hhal_0220 or Hhal_1040 or MetaCyc_GI3I_61_MONOMER or MetaCyc_GI3I_224_MONOMER | -
MNXR15015_i: NTP:pyruvate O2-phosphotransferase | pyruvate + ribonucleoside triphosphate ⇌ ribonucleoside diphosphate + phosphoenolpyruvate | intracellular | 2.7.1.40 | Hhal_1040 or Hhal_0220 | -
MNXR4383_i: ATP:oxaloacetate carboxy-lyase (transphosphorylating;phosphoenolpyruvate-forming) | CO(2) + ADP + phosphoenolpyruvate ⇌ ATP + oxaloacetate | intracellular | 4.1.1.49 | Hhal_1673 or Hhal_2291 | -
MNXR4112_i: Pyruvate:carbon-dioxide ligase (ADP-forming) | pyruvate + ATP + bicarbonate ⇌ H(+) + oxaloacetate + ADP + phosphate | intracellular | 6.4.1.1 | Hhal_0402 or MetaCyc_GI3I_411_MONOMER | -
MNXR3932_i: oxaloacetate carboxy-lyase (pyruvate-forming) | H(+) + oxaloacetate ⇌ CO(2) + pyruvate | intracellular | 1.1.1.38, 1.1.1.40, 4.1.1.-, 4.1.1.3 | Hhal_0402 | -
MNXR4175_i: Acetyl-CoA:formate C-acetyltransferase | CoA + pyruvate ⇌ acetyl-CoA(4-) + formate | intracellular | 1.97.1.4, 2.3.1.54 | Hhal_0645 or Hhal_1035 or Hhal_1036 or Hhal_1037 or Hhal_1084 | -
MNXR3135_i: acetyl-CoA:3-methyl-2-oxobutanoate C-acetyltransferase (thioester-hydrolysing, carboxymethyl-forming) | H2O + acetyl-CoA(4-) + 3-methyl-2-oxobutanoate ⇌ H(+) + CoA + (2S)-2-isopropylmalate(2-) | intracellular | 2.3.3.13, 4.1.3.12 | Hhal_0690 or MetaCyc_GI3I_710_MONOMER | -
MNXR2925_i: acetyl-CoA:2-oxoglutarate C-acetyltransferase (thioester-hydrolysing, carboxymethyl forming) | H2O + 2-oxoglutarate + acetyl-CoA(4-) ⇌ H(+) + (2R)-homocitrate + CoA | intracellular | 2.3.3.14, 4.1.3.21 | Hhal_0279 or MetaCyc_GI3I_285_MONOMER | -
MNXR56276_i: acetyl adenylate:CoA acetyltransferase | H(+) + AMP + acetyl-CoA(4-) ⇌ CoA + acetyl AMP | intracellular | 6.2.1.1 | Hhal_0180 or Hhal_1895 | -
MNXR56306_i: ATP:acetate adenylyltransferase | H(+) + acetate + ATP ⇌ diphosphate(3-) + acetyl AMP | intracellular | 6.2.1.1 | Hhal_0180 or Hhal_1895 | -
MNXR8294_i: diphosphate:acetate phosphotransferase | acetyl phosphate(2-) + phosphate ⇌ diphosphate(3-) + acetate | intracellular | 2.7.2.12 | Hhal_2060 | -
MNXR390_i: ATP:acetate phosphotransferase | acetyl phosphate(2-) + ADP ⇌ acetate + ATP | intracellular | 2.7.2.1, 2.7.2.15 | Hhal_2060 or MetaCyc_GI3I_2109_MONOMER | -
MNXR461_i: Acetyl phosphate phosphohydrolase | H2O + acetyl phosphate(2-) ⇌ H(+) + acetate + phosphate | intracellular | 3.6.1.7 | Hhal_0703 | -
MNXR9724_i: Acetate:CoA ligase (ADP-forming) | CoA + acetate + ATP ⇌ acetyl-CoA(4-) + ADP + phosphate | intracellular | 6.2.1.13 | Hhal_0180 or Hhal_1895 or MetaCyc_GI3I_1944_MONOMER | -
MNXR358_i: Acetyl-CoA:carbon-dioxide ligase (ADP-forming) | H(+) + malonyl-CoA(5-) + ADP + phosphate ⇌ acetyl-CoA(4-) + ATP + bicarbonate | intracellular | 6.4.1.2 | Hhal_1443 or Hhal_1802 or Hhal_2335 or Hhal_2336 | -
MNXR353_i: acetaldehyde:NAD+ oxidoreductase (CoA-acetylating) | H(+) + NADH(2-) + acetyl-CoA(4-) ⇌ CoA + acetaldehyde + NAD(+) | intracellular | 1.2.1.10 | MetaCyc_GI3I_2025_MONOMER | -
MNXR657_i: Acetaldehyde:NAD+ oxidoreductase | H2O + acetaldehyde + NAD(+) ⇌ 2 H(+) + NADH(2-) + acetate | intracellular | 1.17.1.4, 1.2.1.18, 1.2.1.19, 1.2.1.21, 1.2.1.22, 1.2.1.24, 1.2.1.28, 1.2.1.3, 1.2.1.31, 1.2.1.32, 1.2.1.36, 1.2.1.39, 1.2.1.41, 1.2.1.46, 1.2.1.47, 1.2.1.48, 1.2.1.5, 1.2.1.69, 1.2.1.8, 1.5.1.12 | MetaCyc_GI3I_2025_MONOMER | -
MNXR60456_i: enzyme N6-(dihydrolipoyl)lysine:NAD+ oxidoreductase | H(+) + NADH(2-) + Enzyme N6-(lipoyl)lysine ⇌ dihydrolipoylprotein + NAD(+) | intracellular | 1.8.1.4 | Hhal_0645 or Hhal_1035 or Hhal_1084 or Hhal_1085 or Hhal_1086 or Hhal_1036 or Hhal_1037 | -
MNXR3212_i: (R)-Lactate:NAD+ oxidoreductase | H(+) + NADH(2-) + pyruvate ⇌ (R)-lactate + NAD(+) | intracellular | 1.1.1.28 | MetaCyc_GI3I_10_MONOMER | -
MNXR2772_i: (R)-S-Lactoylglutathione hydrolase | H(+) + (R)-lactate + glutathione ⇌ (R)-S-lactoylglutathionate(1-) + H2O | intracellular | 3.1.2.6 | Hhal_1587 or MetaCyc_GI3I_1628_MONOMER | -
MNXR3231_i: (R)-S-Lactoylglutathione methylglyoxal-lyase (isomerizing) | methylglyoxal + glutathione ⇌ (R)-S-lactoylglutathionate(1-) | intracellular | 4.4.1.5 | Hhal_0152 or Hhal_0906 or MetaCyc_GI3I_938_MONOMER | -
MNXR4502_i: acetyl-CoA:phosphate acetyltransferase | CoA + acetyl phosphate(2-) ⇌ acetyl-CoA(4-) + phosphate | intracellular | 2.3.1.8 | MetaCyc_GI3I_2110_MONOMER | -
MNXR3468_i: (S)-malate:NADP+ oxidoreductase | H(+) + oxaloacetate + NADPH ⇌ NADP(+) + (S)-malate | intracellular | 1.1.1.299, 1.1.1.82 | Hhal_0830 | -
MNXR35686_i: Succinate:ubiquinone oxidoreductase | succinate(2-) + Ubiquinone ⇌ Ubiquinol + fumarate(2-) | intracellular | 1.3.5.1 | Hhal_0043 or Hhal_0044 or Hhal_0045 or Hhal_0046 or Hhal_1447 or Hhal_1448 or Hhal_1449 or Hhal_1450 | -

Genes: Hhal_1037, Hhal_0694, Hhal_1594, Hhal_0645, Hhal_1035, Hhal_1036, Hhal_1084, MetaCyc_GI3I_1071_MONOMER, Hhal_1040, Hhal_1792, Hhal_0220, MetaCyc_GI3I_1074_MONOMER, Hhal_1085, Hhal_1086, Hhal_1673, Hhal_2291, MetaCyc_GI3I_1716_MONOMER, Hhal_0025, MetaCyc_GI3I_27_MONOMER, Hhal_0830, MetaCyc_GI3I_852_MONOMER, Hhal_0402, MetaCyc_GI3I_411_MONOMER, Hhal_1685, Hhal_0690, MetaCyc_GI3I_710_MONOMER, Hhal_0279, MetaCyc_GI3I_285_MONOMER, Hhal_2060, MetaCyc_GI3I_2109_MONOMER, MetaCyc_GI3I_61_MONOMER, MetaCyc_GI3I_224_MONOMER, Hhal_0152, Hhal_0906, MetaCyc_GI3I_938_MONOMER, Hhal_1587, MetaCyc_GI3I_1628_MONOMER, Hhal_1029, MetaCyc_GI3I_1063_MONOMER, Hhal_2247, MetaCyc_GI3I_2300_MONOMER, Hhal_0180, Hhal_1895, Hhal_1443, Hhal_1802, Hhal_2335, Hhal_2336, Hhal_0703, Hhal_0066, MetaCyc_GI3I_71_MONOMER, MetaCyc_GI3I_1944_MONOMER, Hhal_0043, Hhal_0044, Hhal_0045, Hhal_0046, Hhal_1447, Hhal_1448, Hhal_1449, Hhal_1450, MetaCyc_GI3I_2025_MONOMER, MetaCyc_GI3I_10_MONOMER, MetaCyc_GI3I_2110_MONOMER